Organism: Caenorhabditis elegans

Reactions catalysed
PG(14:0/18:3(6Z,9Z,12Z)) + CDP-DG(18:3(6Z,9Z,12Z)/18:3(9Z,12Z,15Z)) => CL(14:0/18:3(6Z,9Z,12Z)/18:3(6Z,9Z,12Z)/18:3(9Z,12Z,15Z)) + Cytidine monophosphate
PG(14:0/18:3(6Z,9Z,12Z)) + CDP-DG(18:3(6Z,9Z,12Z)/20:0) => CL(14:0/18:3(6Z,9Z,12Z)/18:3(6Z,9Z,12Z)/20:0) + Cytidine monophosphate
PG(14:0/18:3(6Z,9Z,12Z)) + CDP-DG(18:3(6Z,9Z,12Z)/20:3(5Z,8Z,11Z)) => CL(14:0/18:3(6Z,9Z,12Z)/18:3(6Z,9Z,12Z)/20:3(5Z,8Z,11Z)) + Cytidine monophosphate
PG(14:0/18:3(6Z,9Z,12Z)) + CDP-DG(18:3(6Z,9Z,12Z)/20:3(8Z,11Z,14Z)) => CL(14:0/18:3(6Z,9Z,12Z)/18:3(6Z,9Z,12Z)/20:3(8Z,11Z,14Z)) + Cytidine monophosphate
PG(14:0/18:3(6Z,9Z,12Z)) + CDP-DG(18:3(6Z,9Z,12Z)/20:4(5Z,8Z,11Z,14Z)) => CL(14:0/18:3(6Z,9Z,12Z)/18:3(6Z,9Z,12Z)/20:4(5Z,8Z,11Z,14Z)) + Cytidine monophosphate
PG(14:0/18:3(6Z,9Z,12Z)) + CDP-DG(18:3(6Z,9Z,12Z)/20:4(8Z,11Z,14Z,17Z)) => CL(14:0/18:3(6Z,9Z,12Z)/18:3(6Z,9Z,12Z)/20:4(8Z,11Z,14Z,17Z)) + Cytidine monophosphate
PG(14:0/18:3(6Z,9Z,12Z)) + CDP-DG(18:3(6Z,9Z,12Z)/20:5(5Z,8Z,11Z,14Z,17Z)) => CL(14:0/18:3(6Z,9Z,12Z)/18:3(6Z,9Z,12Z)/20:5(5Z,8Z,11Z,14Z,17Z)) + Cytidine monophosphate
PG(14:0/18:3(6Z,9Z,12Z)) + CDP-DG(18:3(9Z,12Z,15Z)/18:3(9Z,12Z,15Z)) => CL(14:0/18:3(6Z,9Z,12Z)/18:3(9Z,12Z,15Z)/18:3(9Z,12Z,15Z)) + Cytidine monophosphate
PG(14:0/18:3(6Z,9Z,12Z)) + CDP-DG(18:3(9Z,12Z,15Z)/20:0) => CL(14:0/18:3(6Z,9Z,12Z)/18:3(9Z,12Z,15Z)/20:0) + Cytidine monophosphate
PG(14:0/18:3(6Z,9Z,12Z)) + CDP-DG(18:3(9Z,12Z,15Z)/20:3(5Z,8Z,11Z)) => CL(14:0/18:3(6Z,9Z,12Z)/18:3(9Z,12Z,15Z)/20:3(5Z,8Z,11Z)) + Cytidine monophosphate
PG(14:0/18:3(6Z,9Z,12Z)) + CDP-DG(18:3(9Z,12Z,15Z)/20:3(8Z,11Z,14Z)) => CL(14:0/18:3(6Z,9Z,12Z)/18:3(9Z,12Z,15Z)/20:3(8Z,11Z,14Z)) + Cytidine monophosphate
PG(14:0/18:3(6Z,9Z,12Z)) + CDP-DG(18:3(9Z,12Z,15Z)/20:4(5Z,8Z,11Z,14Z)) => CL(14:0/18:3(6Z,9Z,12Z)/18:3(9Z,12Z,15Z)/20:4(5Z,8Z,11Z,14Z)) + Cytidine monophosphate
PG(14:0/18:3(6Z,9Z,12Z)) + CDP-DG(18:3(9Z,12Z,15Z)/20:4(8Z,11Z,14Z,17Z)) => CL(14:0/18:3(6Z,9Z,12Z)/18:3(9Z,12Z,15Z)/20:4(8Z,11Z,14Z,17Z)) + Cytidine monophosphate
PG(14:0/18:3(6Z,9Z,12Z)) + CDP-DG(18:3(9Z,12Z,15Z)/20:5(5Z,8Z,11Z,14Z,17Z)) => CL(14:0/18:3(6Z,9Z,12Z)/18:3(9Z,12Z,15Z)/20:5(5Z,8Z,11Z,14Z,17Z)) + Cytidine monophosphate
PG(14:0/18:3(6Z,9Z,12Z)) + CDP-DG(20:0/20:0) => CL(14:0/18:3(6Z,9Z,12Z)/20:0/20:0) + Cytidine monophosphate
PG(14:0/18:3(6Z,9Z,12Z)) + CDP-DG(20:0/20:3(5Z,8Z,11Z)) => CL(14:0/18:3(6Z,9Z,12Z)/20:0/20:3(5Z,8Z,11Z)) + Cytidine monophosphate
PG(14:0/18:3(6Z,9Z,12Z)) + CDP-DG(20:0/20:3(8Z,11Z,14Z)) => CL(14:0/18:3(6Z,9Z,12Z)/20:0/20:3(8Z,11Z,14Z)) + Cytidine monophosphate
PG(14:0/18:3(6Z,9Z,12Z)) + CDP-DG(20:0/20:4(5Z,8Z,11Z,14Z)) => CL(14:0/18:3(6Z,9Z,12Z)/20:0/20:4(5Z,8Z,11Z,14Z)) + Cytidine monophosphate
PG(14:0/18:3(6Z,9Z,12Z)) + CDP-DG(20:0/20:4(8Z,11Z,14Z,17Z)) => CL(14:0/18:3(6Z,9Z,12Z)/20:0/20:4(8Z,11Z,14Z,17Z)) + Cytidine monophosphate
PG(14:0/18:3(6Z,9Z,12Z)) + CDP-DG(20:0/20:5(5Z,8Z,11Z,14Z,17Z)) => CL(14:0/18:3(6Z,9Z,12Z)/20:0/20:5(5Z,8Z,11Z,14Z,17Z)) + Cytidine monophosphate
PG(14:0/18:3(6Z,9Z,12Z)) + CDP-DG(20:3(5Z,8Z,11Z)/20:3(5Z,8Z,11Z)) => CL(14:0/18:3(6Z,9Z,12Z)/20:3(5Z,8Z,11Z)/20:3(5Z,8Z,11Z)) + Cytidine monophosphate
PG(14:0/18:3(6Z,9Z,12Z)) + CDP-DG(20:3(5Z,8Z,11Z)/20:3(8Z,11Z,14Z)) => CL(14:0/18:3(6Z,9Z,12Z)/20:3(5Z,8Z,11Z)/20:3(8Z,11Z,14Z)) + Cytidine monophosphate
PG(14:0/18:3(6Z,9Z,12Z)) + CDP-DG(20:3(5Z,8Z,11Z)/20:4(5Z,8Z,11Z,14Z)) => CL(14:0/18:3(6Z,9Z,12Z)/20:3(5Z,8Z,11Z)/20:4(5Z,8Z,11Z,14Z)) + Cytidine monophosphate
PG(14:0/18:3(6Z,9Z,12Z)) + CDP-DG(20:3(5Z,8Z,11Z)/20:4(8Z,11Z,14Z,17Z)) => CL(14:0/18:3(6Z,9Z,12Z)/20:3(5Z,8Z,11Z)/20:4(8Z,11Z,14Z,17Z)) + Cytidine monophosphate
PG(14:0/18:3(6Z,9Z,12Z)) + CDP-DG(20:3(5Z,8Z,11Z)/20:5(5Z,8Z,11Z,14Z,17Z)) => CL(14:0/18:3(6Z,9Z,12Z)/20:3(5Z,8Z,11Z)/20:5(5Z,8Z,11Z,14Z,17Z)) + Cytidine monophosphate
PG(14:0/18:3(6Z,9Z,12Z)) + CDP-DG(20:3(8Z,11Z,14Z)/20:3(8Z,11Z,14Z)) => CL(14:0/18:3(6Z,9Z,12Z)/20:3(8Z,11Z,14Z)/20:3(8Z,11Z,14Z)) + Cytidine monophosphate
PG(14:0/18:3(6Z,9Z,12Z)) + CDP-DG(20:3(8Z,11Z,14Z)/20:4(5Z,8Z,11Z,14Z)) => CL(14:0/18:3(6Z,9Z,12Z)/20:3(8Z,11Z,14Z)/20:4(5Z,8Z,11Z,14Z)) + Cytidine monophosphate
PG(14:0/18:3(6Z,9Z,12Z)) + CDP-DG(20:3(8Z,11Z,14Z)/20:4(8Z,11Z,14Z,17Z)) => CL(14:0/18:3(6Z,9Z,12Z)/20:3(8Z,11Z,14Z)/20:4(8Z,11Z,14Z,17Z)) + Cytidine monophosphate
PG(14:0/18:3(6Z,9Z,12Z)) + CDP-DG(20:3(8Z,11Z,14Z)/20:5(5Z,8Z,11Z,14Z,17Z)) => CL(14:0/18:3(6Z,9Z,12Z)/20:3(8Z,11Z,14Z)/20:5(5Z,8Z,11Z,14Z,17Z)) + Cytidine monophosphate
PG(14:0/18:3(6Z,9Z,12Z)) + CDP-DG(20:4(5Z,8Z,11Z,14Z)/20:4(5Z,8Z,11Z,14Z)) => CL(14:0/18:3(6Z,9Z,12Z)/20:4(5Z,8Z,11Z,14Z)/20:4(5Z,8Z,11Z,14Z)) + Cytidine monophosphate
PG(14:0/18:3(6Z,9Z,12Z)) + CDP-DG(20:4(5Z,8Z,11Z,14Z)/20:4(8Z,11Z,14Z,17Z)) => CL(14:0/18:3(6Z,9Z,12Z)/20:4(5Z,8Z,11Z,14Z)/20:4(8Z,11Z,14Z,17Z)) + Cytidine monophosphate
PG(14:0/18:3(6Z,9Z,12Z)) + CDP-DG(20:4(5Z,8Z,11Z,14Z)/20:5(5Z,8Z,11Z,14Z,17Z)) => CL(14:0/18:3(6Z,9Z,12Z)/20:4(5Z,8Z,11Z,14Z)/20:5(5Z,8Z,11Z,14Z,17Z)) + Cytidine monophosphate
PG(14:0/18:3(6Z,9Z,12Z)) + CDP-DG(20:4(8Z,11Z,14Z,17Z)/20:4(8Z,11Z,14Z,17Z)) => CL(14:0/18:3(6Z,9Z,12Z)/20:4(8Z,11Z,14Z,17Z)/20:4(8Z,11Z,14Z,17Z)) + Cytidine monophosphate
PG(14:0/18:3(6Z,9Z,12Z)) + CDP-DG(20:4(8Z,11Z,14Z,17Z)/20:5(5Z,8Z,11Z,14Z,17Z)) => CL(14:0/18:3(6Z,9Z,12Z)/20:4(8Z,11Z,14Z,17Z)/20:5(5Z,8Z,11Z,14Z,17Z)) + Cytidine monophosphate
PG(14:0/18:3(6Z,9Z,12Z)) + CDP-DG(20:5(5Z,8Z,11Z,14Z,17Z)/20:5(5Z,8Z,11Z,14Z,17Z)) => CL(14:0/18:3(6Z,9Z,12Z)/20:5(5Z,8Z,11Z,14Z,17Z)/20:5(5Z,8Z,11Z,14Z,17Z)) + Cytidine monophosphate
PG(14:0/18:3(9Z,12Z,15Z)) + CDP-DG(18:3(9Z,12Z,15Z)/18:3(9Z,12Z,15Z)) => CL(14:0/18:3(9Z,12Z,15Z)/18:3(9Z,12Z,15Z)/18:3(9Z,12Z,15Z)) + Cytidine monophosphate
PG(14:0/18:3(9Z,12Z,15Z)) + CDP-DG(18:3(9Z,12Z,15Z)/20:0) => CL(14:0/18:3(9Z,12Z,15Z)/18:3(9Z,12Z,15Z)/20:0) + Cytidine monophosphate
PG(14:0/18:3(9Z,12Z,15Z)) + CDP-DG(18:3(9Z,12Z,15Z)/20:3(5Z,8Z,11Z)) => CL(14:0/18:3(9Z,12Z,15Z)/18:3(9Z,12Z,15Z)/20:3(5Z,8Z,11Z)) + Cytidine monophosphate
PG(14:0/18:3(9Z,12Z,15Z)) + CDP-DG(18:3(9Z,12Z,15Z)/20:3(8Z,11Z,14Z)) => CL(14:0/18:3(9Z,12Z,15Z)/18:3(9Z,12Z,15Z)/20:3(8Z,11Z,14Z)) + Cytidine monophosphate
PG(14:0/18:3(9Z,12Z,15Z)) + CDP-DG(18:3(9Z,12Z,15Z)/20:4(5Z,8Z,11Z,14Z)) => CL(14:0/18:3(9Z,12Z,15Z)/18:3(9Z,12Z,15Z)/20:4(5Z,8Z,11Z,14Z)) + Cytidine monophosphate
PG(14:0/18:3(9Z,12Z,15Z)) + CDP-DG(18:3(9Z,12Z,15Z)/20:4(8Z,11Z,14Z,17Z)) => CL(14:0/18:3(9Z,12Z,15Z)/18:3(9Z,12Z,15Z)/20:4(8Z,11Z,14Z,17Z)) + Cytidine monophosphate
PG(14:0/18:3(9Z,12Z,15Z)) + CDP-DG(18:3(9Z,12Z,15Z)/20:5(5Z,8Z,11Z,14Z,17Z)) => CL(14:0/18:3(9Z,12Z,15Z)/18:3(9Z,12Z,15Z)/20:5(5Z,8Z,11Z,14Z,17Z)) + Cytidine monophosphate
PG(14:0/18:3(9Z,12Z,15Z)) + CDP-DG(20:0/20:0) => CL(14:0/18:3(9Z,12Z,15Z)/20:0/20:0) + Cytidine monophosphate
PG(14:0/18:3(9Z,12Z,15Z)) + CDP-DG(20:0/20:3(5Z,8Z,11Z)) => CL(14:0/18:3(9Z,12Z,15Z)/20:0/20:3(5Z,8Z,11Z)) + Cytidine monophosphate
PG(14:0/18:3(9Z,12Z,15Z)) + CDP-DG(20:0/20:3(8Z,11Z,14Z)) => CL(14:0/18:3(9Z,12Z,15Z)/20:0/20:3(8Z,11Z,14Z)) + Cytidine monophosphate
PG(14:0/18:3(9Z,12Z,15Z)) + CDP-DG(20:0/20:4(5Z,8Z,11Z,14Z)) => CL(14:0/18:3(9Z,12Z,15Z)/20:0/20:4(5Z,8Z,11Z,14Z)) + Cytidine monophosphate
PG(14:0/18:3(9Z,12Z,15Z)) + CDP-DG(20:0/20:4(8Z,11Z,14Z,17Z)) => CL(14:0/18:3(9Z,12Z,15Z)/20:0/20:4(8Z,11Z,14Z,17Z)) + Cytidine monophosphate
PG(14:0/18:3(9Z,12Z,15Z)) + CDP-DG(20:0/20:5(5Z,8Z,11Z,14Z,17Z)) => CL(14:0/18:3(9Z,12Z,15Z)/20:0/20:5(5Z,8Z,11Z,14Z,17Z)) + Cytidine monophosphate
PG(14:0/18:3(9Z,12Z,15Z)) + CDP-DG(20:3(5Z,8Z,11Z)/20:3(5Z,8Z,11Z)) => CL(14:0/18:3(9Z,12Z,15Z)/20:3(5Z,8Z,11Z)/20:3(5Z,8Z,11Z)) + Cytidine monophosphate
PG(14:0/18:3(9Z,12Z,15Z)) + CDP-DG(20:3(5Z,8Z,11Z)/20:3(8Z,11Z,14Z)) => CL(14:0/18:3(9Z,12Z,15Z)/20:3(5Z,8Z,11Z)/20:3(8Z,11Z,14Z)) + Cytidine monophosphate
PG(14:0/18:3(9Z,12Z,15Z)) + CDP-DG(20:3(5Z,8Z,11Z)/20:4(5Z,8Z,11Z,14Z)) => CL(14:0/18:3(9Z,12Z,15Z)/20:3(5Z,8Z,11Z)/20:4(5Z,8Z,11Z,14Z)) + Cytidine monophosphate
PG(14:0/18:3(9Z,12Z,15Z)) + CDP-DG(20:3(5Z,8Z,11Z)/20:4(8Z,11Z,14Z,17Z)) => CL(14:0/18:3(9Z,12Z,15Z)/20:3(5Z,8Z,11Z)/20:4(8Z,11Z,14Z,17Z)) + Cytidine monophosphate
PG(14:0/18:3(9Z,12Z,15Z)) + CDP-DG(20:3(5Z,8Z,11Z)/20:5(5Z,8Z,11Z,14Z,17Z)) => CL(14:0/18:3(9Z,12Z,15Z)/20:3(5Z,8Z,11Z)/20:5(5Z,8Z,11Z,14Z,17Z)) + Cytidine monophosphate
PG(14:0/18:3(9Z,12Z,15Z)) + CDP-DG(20:3(8Z,11Z,14Z)/20:3(8Z,11Z,14Z)) => CL(14:0/18:3(9Z,12Z,15Z)/20:3(8Z,11Z,14Z)/20:3(8Z,11Z,14Z)) + Cytidine monophosphate
PG(14:0/18:3(9Z,12Z,15Z)) + CDP-DG(20:3(8Z,11Z,14Z)/20:4(5Z,8Z,11Z,14Z)) => CL(14:0/18:3(9Z,12Z,15Z)/20:3(8Z,11Z,14Z)/20:4(5Z,8Z,11Z,14Z)) + Cytidine monophosphate
PG(14:0/18:3(9Z,12Z,15Z)) + CDP-DG(20:3(8Z,11Z,14Z)/20:4(8Z,11Z,14Z,17Z)) => CL(14:0/18:3(9Z,12Z,15Z)/20:3(8Z,11Z,14Z)/20:4(8Z,11Z,14Z,17Z)) + Cytidine monophosphate
PG(14:0/18:3(9Z,12Z,15Z)) + CDP-DG(20:3(8Z,11Z,14Z)/20:5(5Z,8Z,11Z,14Z,17Z)) => CL(14:0/18:3(9Z,12Z,15Z)/20:3(8Z,11Z,14Z)/20:5(5Z,8Z,11Z,14Z,17Z)) + Cytidine monophosphate
PG(14:0/18:3(9Z,12Z,15Z)) + CDP-DG(20:4(5Z,8Z,11Z,14Z)/20:4(5Z,8Z,11Z,14Z)) => CL(14:0/18:3(9Z,12Z,15Z)/20:4(5Z,8Z,11Z,14Z)/20:4(5Z,8Z,11Z,14Z)) + Cytidine monophosphate
PG(14:0/18:3(9Z,12Z,15Z)) + CDP-DG(20:4(5Z,8Z,11Z,14Z)/20:4(8Z,11Z,14Z,17Z)) => CL(14:0/18:3(9Z,12Z,15Z)/20:4(5Z,8Z,11Z,14Z)/20:4(8Z,11Z,14Z,17Z)) + Cytidine monophosphate
PG(14:0/18:3(9Z,12Z,15Z)) + CDP-DG(20:4(5Z,8Z,11Z,14Z)/20:5(5Z,8Z,11Z,14Z,17Z)) => CL(14:0/18:3(9Z,12Z,15Z)/20:4(5Z,8Z,11Z,14Z)/20:5(5Z,8Z,11Z,14Z,17Z)) + Cytidine monophosphate
PG(14:0/18:3(9Z,12Z,15Z)) + CDP-DG(20:4(8Z,11Z,14Z,17Z)/20:4(8Z,11Z,14Z,17Z)) => CL(14:0/18:3(9Z,12Z,15Z)/20:4(8Z,11Z,14Z,17Z)/20:4(8Z,11Z,14Z,17Z)) + Cytidine monophosphate
PG(14:0/18:3(9Z,12Z,15Z)) + CDP-DG(20:4(8Z,11Z,14Z,17Z)/20:5(5Z,8Z,11Z,14Z,17Z)) => CL(14:0/18:3(9Z,12Z,15Z)/20:4(8Z,11Z,14Z,17Z)/20:5(5Z,8Z,11Z,14Z,17Z)) + Cytidine monophosphate
PG(14:0/18:3(9Z,12Z,15Z)) + CDP-DG(20:5(5Z,8Z,11Z,14Z,17Z)/20:5(5Z,8Z,11Z,14Z,17Z)) => CL(14:0/18:3(9Z,12Z,15Z)/20:5(5Z,8Z,11Z,14Z,17Z)/20:5(5Z,8Z,11Z,14Z,17Z)) + Cytidine monophosphate
PG(14:0/20:0) + CDP-DG(20:0/20:0) => CL(14:0/20:0/20:0/20:0) + Cytidine monophosphate
PG(14:0/20:0) + CDP-DG(20:0/20:3(5Z,8Z,11Z)) => CL(14:0/20:0/20:0/20:3(5Z,8Z,11Z)) + Cytidine monophosphate
PG(14:0/20:0) + CDP-DG(20:0/20:3(8Z,11Z,14Z)) => CL(14:0/20:0/20:0/20:3(8Z,11Z,14Z)) + Cytidine monophosphate
PG(14:0/20:0) + CDP-DG(20:0/20:4(5Z,8Z,11Z,14Z)) => CL(14:0/20:0/20:0/20:4(5Z,8Z,11Z,14Z)) + Cytidine monophosphate
PG(14:0/20:0) + CDP-DG(20:0/20:4(8Z,11Z,14Z,17Z)) => CL(14:0/20:0/20:0/20:4(8Z,11Z,14Z,17Z)) + Cytidine monophosphate
PG(14:0/20:0) + CDP-DG(20:0/20:5(5Z,8Z,11Z,14Z,17Z)) => CL(14:0/20:0/20:0/20:5(5Z,8Z,11Z,14Z,17Z)) + Cytidine monophosphate
PG(14:0/20:0) + CDP-DG(20:3(5Z,8Z,11Z)/20:3(5Z,8Z,11Z)) => CL(14:0/20:0/20:3(5Z,8Z,11Z)/20:3(5Z,8Z,11Z)) + Cytidine monophosphate
PG(14:0/20:0) + CDP-DG(20:3(5Z,8Z,11Z)/20:3(8Z,11Z,14Z)) => CL(14:0/20:0/20:3(5Z,8Z,11Z)/20:3(8Z,11Z,14Z)) + Cytidine monophosphate
PG(14:0/20:0) + CDP-DG(20:3(5Z,8Z,11Z)/20:4(5Z,8Z,11Z,14Z)) => CL(14:0/20:0/20:3(5Z,8Z,11Z)/20:4(5Z,8Z,11Z,14Z)) + Cytidine monophosphate
PG(14:0/20:0) + CDP-DG(20:3(5Z,8Z,11Z)/20:4(8Z,11Z,14Z,17Z)) => CL(14:0/20:0/20:3(5Z,8Z,11Z)/20:4(8Z,11Z,14Z,17Z)) + Cytidine monophosphate
PG(14:0/20:0) + CDP-DG(20:3(5Z,8Z,11Z)/20:5(5Z,8Z,11Z,14Z,17Z)) => CL(14:0/20:0/20:3(5Z,8Z,11Z)/20:5(5Z,8Z,11Z,14Z,17Z)) + Cytidine monophosphate
PG(14:0/20:0) + CDP-DG(20:3(8Z,11Z,14Z)/20:3(8Z,11Z,14Z)) => CL(14:0/20:0/20:3(8Z,11Z,14Z)/20:3(8Z,11Z,14Z)) + Cytidine monophosphate
PG(14:0/20:0) + CDP-DG(20:3(8Z,11Z,14Z)/20:4(5Z,8Z,11Z,14Z)) => CL(14:0/20:0/20:3(8Z,11Z,14Z)/20:4(5Z,8Z,11Z,14Z)) + Cytidine monophosphate
PG(14:0/20:0) + CDP-DG(20:3(8Z,11Z,14Z)/20:4(8Z,11Z,14Z,17Z)) => CL(14:0/20:0/20:3(8Z,11Z,14Z)/20:4(8Z,11Z,14Z,17Z)) + Cytidine monophosphate
PG(14:0/20:0) + CDP-DG(20:3(8Z,11Z,14Z)/20:5(5Z,8Z,11Z,14Z,17Z)) => CL(14:0/20:0/20:3(8Z,11Z,14Z)/20:5(5Z,8Z,11Z,14Z,17Z)) + Cytidine monophosphate
PG(14:0/20:0) + CDP-DG(20:4(5Z,8Z,11Z,14Z)/20:4(5Z,8Z,11Z,14Z)) => CL(14:0/20:0/20:4(5Z,8Z,11Z,14Z)/20:4(5Z,8Z,11Z,14Z)) + Cytidine monophosphate
PG(14:0/20:0) + CDP-DG(20:4(5Z,8Z,11Z,14Z)/20:4(8Z,11Z,14Z,17Z)) => CL(14:0/20:0/20:4(5Z,8Z,11Z,14Z)/20:4(8Z,11Z,14Z,17Z)) + Cytidine monophosphate
PG(14:0/20:0) + CDP-DG(20:4(5Z,8Z,11Z,14Z)/20:5(5Z,8Z,11Z,14Z,17Z)) => CL(14:0/20:0/20:4(5Z,8Z,11Z,14Z)/20:5(5Z,8Z,11Z,14Z,17Z)) + Cytidine monophosphate
PG(14:0/20:0) + CDP-DG(20:4(8Z,11Z,14Z,17Z)/20:4(8Z,11Z,14Z,17Z)) => CL(14:0/20:0/20:4(8Z,11Z,14Z,17Z)/20:4(8Z,11Z,14Z,17Z)) + Cytidine monophosphate
PG(14:0/20:0) + CDP-DG(20:4(8Z,11Z,14Z,17Z)/20:5(5Z,8Z,11Z,14Z,17Z)) => CL(14:0/20:0/20:4(8Z,11Z,14Z,17Z)/20:5(5Z,8Z,11Z,14Z,17Z)) + Cytidine monophosphate
PG(14:0/20:0) + CDP-DG(20:5(5Z,8Z,11Z,14Z,17Z)/20:5(5Z,8Z,11Z,14Z,17Z)) => CL(14:0/20:0/20:5(5Z,8Z,11Z,14Z,17Z)/20:5(5Z,8Z,11Z,14Z,17Z)) + Cytidine monophosphate
PG(14:0/20:3(5Z,8Z,11Z)) + CDP-DG(20:3(5Z,8Z,11Z)/20:3(5Z,8Z,11Z)) => CL(14:0/20:3(5Z,8Z,11Z)/20:3(5Z,8Z,11Z)/20:3(5Z,8Z,11Z)) + Cytidine monophosphate
PG(14:0/20:3(5Z,8Z,11Z)) + CDP-DG(20:3(5Z,8Z,11Z)/20:3(8Z,11Z,14Z)) => CL(14:0/20:3(5Z,8Z,11Z)/20:3(5Z,8Z,11Z)/20:3(8Z,11Z,14Z)) + Cytidine monophosphate
PG(14:0/20:3(5Z,8Z,11Z)) + CDP-DG(20:3(5Z,8Z,11Z)/20:4(5Z,8Z,11Z,14Z)) => CL(14:0/20:3(5Z,8Z,11Z)/20:3(5Z,8Z,11Z)/20:4(5Z,8Z,11Z,14Z)) + Cytidine monophosphate
PG(14:0/20:3(5Z,8Z,11Z)) + CDP-DG(20:3(5Z,8Z,11Z)/20:4(8Z,11Z,14Z,17Z)) => CL(14:0/20:3(5Z,8Z,11Z)/20:3(5Z,8Z,11Z)/20:4(8Z,11Z,14Z,17Z)) + Cytidine monophosphate
PG(14:0/20:3(5Z,8Z,11Z)) + CDP-DG(20:3(5Z,8Z,11Z)/20:5(5Z,8Z,11Z,14Z,17Z)) => CL(14:0/20:3(5Z,8Z,11Z)/20:3(5Z,8Z,11Z)/20:5(5Z,8Z,11Z,14Z,17Z)) + Cytidine monophosphate
PG(14:0/20:3(5Z,8Z,11Z)) + CDP-DG(20:3(8Z,11Z,14Z)/20:3(8Z,11Z,14Z)) => CL(14:0/20:3(5Z,8Z,11Z)/20:3(8Z,11Z,14Z)/20:3(8Z,11Z,14Z)) + Cytidine monophosphate
PG(14:0/20:3(5Z,8Z,11Z)) + CDP-DG(20:3(8Z,11Z,14Z)/20:4(5Z,8Z,11Z,14Z)) => CL(14:0/20:3(5Z,8Z,11Z)/20:3(8Z,11Z,14Z)/20:4(5Z,8Z,11Z,14Z)) + Cytidine monophosphate
PG(14:0/20:3(5Z,8Z,11Z)) + CDP-DG(20:3(8Z,11Z,14Z)/20:4(8Z,11Z,14Z,17Z)) => CL(14:0/20:3(5Z,8Z,11Z)/20:3(8Z,11Z,14Z)/20:4(8Z,11Z,14Z,17Z)) + Cytidine monophosphate
PG(14:0/20:3(5Z,8Z,11Z)) + CDP-DG(20:3(8Z,11Z,14Z)/20:5(5Z,8Z,11Z,14Z,17Z)) => CL(14:0/20:3(5Z,8Z,11Z)/20:3(8Z,11Z,14Z)/20:5(5Z,8Z,11Z,14Z,17Z)) + Cytidine monophosphate
PG(14:0/20:3(5Z,8Z,11Z)) + CDP-DG(20:4(5Z,8Z,11Z,14Z)/20:4(5Z,8Z,11Z,14Z)) => CL(14:0/20:3(5Z,8Z,11Z)/20:4(5Z,8Z,11Z,14Z)/20:4(5Z,8Z,11Z,14Z)) + Cytidine monophosphate
PG(14:0/20:3(5Z,8Z,11Z)) + CDP-DG(20:4(5Z,8Z,11Z,14Z)/20:4(8Z,11Z,14Z,17Z)) => CL(14:0/20:3(5Z,8Z,11Z)/20:4(5Z,8Z,11Z,14Z)/20:4(8Z,11Z,14Z,17Z)) + Cytidine monophosphate
PG(14:0/20:3(5Z,8Z,11Z)) + CDP-DG(20:4(5Z,8Z,11Z,14Z)/20:5(5Z,8Z,11Z,14Z,17Z)) => CL(14:0/20:3(5Z,8Z,11Z)/20:4(5Z,8Z,11Z,14Z)/20:5(5Z,8Z,11Z,14Z,17Z)) + Cytidine monophosphate
PG(14:0/20:3(5Z,8Z,11Z)) + CDP-DG(20:4(8Z,11Z,14Z,17Z)/20:4(8Z,11Z,14Z,17Z)) => CL(14:0/20:3(5Z,8Z,11Z)/20:4(8Z,11Z,14Z,17Z)/20:4(8Z,11Z,14Z,17Z)) + Cytidine monophosphate
PG(14:0/20:3(5Z,8Z,11Z)) + CDP-DG(20:4(8Z,11Z,14Z,17Z)/20:5(5Z,8Z,11Z,14Z,17Z)) => CL(14:0/20:3(5Z,8Z,11Z)/20:4(8Z,11Z,14Z,17Z)/20:5(5Z,8Z,11Z,14Z,17Z)) + Cytidine monophosphate
PG(14:0/20:3(5Z,8Z,11Z)) + CDP-DG(20:5(5Z,8Z,11Z,14Z,17Z)/20:5(5Z,8Z,11Z,14Z,17Z)) => CL(14:0/20:3(5Z,8Z,11Z)/20:5(5Z,8Z,11Z,14Z,17Z)/20:5(5Z,8Z,11Z,14Z,17Z)) + Cytidine monophosphate
PG(14:0/20:3(8Z,11Z,14Z)) + CDP-DG(20:3(8Z,11Z,14Z)/20:3(8Z,11Z,14Z)) => CL(14:0/20:3(8Z,11Z,14Z)/20:3(8Z,11Z,14Z)/20:3(8Z,11Z,14Z)) + Cytidine monophosphate
PG(14:0/20:3(8Z,11Z,14Z)) + CDP-DG(20:3(8Z,11Z,14Z)/20:4(5Z,8Z,11Z,14Z)) => CL(14:0/20:3(8Z,11Z,14Z)/20:3(8Z,11Z,14Z)/20:4(5Z,8Z,11Z,14Z)) + Cytidine monophosphate
PG(14:0/20:3(8Z,11Z,14Z)) + CDP-DG(20:3(8Z,11Z,14Z)/20:4(8Z,11Z,14Z,17Z)) => CL(14:0/20:3(8Z,11Z,14Z)/20:3(8Z,11Z,14Z)/20:4(8Z,11Z,14Z,17Z)) + Cytidine monophosphate
PG(14:0/20:3(8Z,11Z,14Z)) + CDP-DG(20:3(8Z,11Z,14Z)/20:5(5Z,8Z,11Z,14Z,17Z)) => CL(14:0/20:3(8Z,11Z,14Z)/20:3(8Z,11Z,14Z)/20:5(5Z,8Z,11Z,14Z,17Z)) + Cytidine monophosphate
PG(14:0/20:3(8Z,11Z,14Z)) + CDP-DG(20:4(5Z,8Z,11Z,14Z)/20:4(5Z,8Z,11Z,14Z)) => CL(14:0/20:3(8Z,11Z,14Z)/20:4(5Z,8Z,11Z,14Z)/20:4(5Z,8Z,11Z,14Z)) + Cytidine monophosphate
PG(14:0/20:3(8Z,11Z,14Z)) + CDP-DG(20:4(5Z,8Z,11Z,14Z)/20:4(8Z,11Z,14Z,17Z)) => CL(14:0/20:3(8Z,11Z,14Z)/20:4(5Z,8Z,11Z,14Z)/20:4(8Z,11Z,14Z,17Z)) + Cytidine monophosphate
PG(14:0/20:3(8Z,11Z,14Z)) + CDP-DG(20:4(5Z,8Z,11Z,14Z)/20:5(5Z,8Z,11Z,14Z,17Z)) => CL(14:0/20:3(8Z,11Z,14Z)/20:4(5Z,8Z,11Z,14Z)/20:5(5Z,8Z,11Z,14Z,17Z)) + Cytidine monophosphate
PG(14:0/20:3(8Z,11Z,14Z)) + CDP-DG(20:4(8Z,11Z,14Z,17Z)/20:4(8Z,11Z,14Z,17Z)) => CL(14:0/20:3(8Z,11Z,14Z)/20:4(8Z,11Z,14Z,17Z)/20:4(8Z,11Z,14Z,17Z)) + Cytidine monophosphate
PG(14:0/20:3(8Z,11Z,14Z)) + CDP-DG(20:4(8Z,11Z,14Z,17Z)/20:5(5Z,8Z,11Z,14Z,17Z)) => CL(14:0/20:3(8Z,11Z,14Z)/20:4(8Z,11Z,14Z,17Z)/20:5(5Z,8Z,11Z,14Z,17Z)) + Cytidine monophosphate
PG(14:0/20:3(8Z,11Z,14Z)) + CDP-DG(20:5(5Z,8Z,11Z,14Z,17Z)/20:5(5Z,8Z,11Z,14Z,17Z)) => CL(14:0/20:3(8Z,11Z,14Z)/20:5(5Z,8Z,11Z,14Z,17Z)/20:5(5Z,8Z,11Z,14Z,17Z)) + Cytidine monophosphate
PG(14:0/20:4(5Z,8Z,11Z,14Z)) + CDP-DG(20:4(5Z,8Z,11Z,14Z)/20:4(5Z,8Z,11Z,14Z)) => CL(14:0/20:4(5Z,8Z,11Z,14Z)/20:4(5Z,8Z,11Z,14Z)/20:4(5Z,8Z,11Z,14Z)) + Cytidine monophosphate
PG(14:0/20:4(5Z,8Z,11Z,14Z)) + CDP-DG(20:4(5Z,8Z,11Z,14Z)/20:4(8Z,11Z,14Z,17Z)) => CL(14:0/20:4(5Z,8Z,11Z,14Z)/20:4(5Z,8Z,11Z,14Z)/20:4(8Z,11Z,14Z,17Z)) + Cytidine monophosphate
PG(14:0/20:4(5Z,8Z,11Z,14Z)) + CDP-DG(20:4(5Z,8Z,11Z,14Z)/20:5(5Z,8Z,11Z,14Z,17Z)) => CL(14:0/20:4(5Z,8Z,11Z,14Z)/20:4(5Z,8Z,11Z,14Z)/20:5(5Z,8Z,11Z,14Z,17Z)) + Cytidine monophosphate
PG(14:0/20:4(5Z,8Z,11Z,14Z)) + CDP-DG(20:4(8Z,11Z,14Z,17Z)/20:4(8Z,11Z,14Z,17Z)) => CL(14:0/20:4(5Z,8Z,11Z,14Z)/20:4(8Z,11Z,14Z,17Z)/20:4(8Z,11Z,14Z,17Z)) + Cytidine monophosphate
PG(14:0/20:4(5Z,8Z,11Z,14Z)) + CDP-DG(20:4(8Z,11Z,14Z,17Z)/20:5(5Z,8Z,11Z,14Z,17Z)) => CL(14:0/20:4(5Z,8Z,11Z,14Z)/20:4(8Z,11Z,14Z,17Z)/20:5(5Z,8Z,11Z,14Z,17Z)) + Cytidine monophosphate
PG(14:0/20:4(5Z,8Z,11Z,14Z)) + CDP-DG(20:5(5Z,8Z,11Z,14Z,17Z)/20:5(5Z,8Z,11Z,14Z,17Z)) => CL(14:0/20:4(5Z,8Z,11Z,14Z)/20:5(5Z,8Z,11Z,14Z,17Z)/20:5(5Z,8Z,11Z,14Z,17Z)) + Cytidine monophosphate
PG(14:0/20:4(8Z,11Z,14Z,17Z)) + CDP-DG(20:4(8Z,11Z,14Z,17Z)/20:4(8Z,11Z,14Z,17Z)) => CL(14:0/20:4(8Z,11Z,14Z,17Z)/20:4(8Z,11Z,14Z,17Z)/20:4(8Z,11Z,14Z,17Z)) + Cytidine monophosphate
PG(14:0/20:4(8Z,11Z,14Z,17Z)) + CDP-DG(20:4(8Z,11Z,14Z,17Z)/20:5(5Z,8Z,11Z,14Z,17Z)) => CL(14:0/20:4(8Z,11Z,14Z,17Z)/20:4(8Z,11Z,14Z,17Z)/20:5(5Z,8Z,11Z,14Z,17Z)) + Cytidine monophosphate
PG(14:0/20:4(8Z,11Z,14Z,17Z)) + CDP-DG(20:5(5Z,8Z,11Z,14Z,17Z)/20:5(5Z,8Z,11Z,14Z,17Z)) => CL(14:0/20:4(8Z,11Z,14Z,17Z)/20:5(5Z,8Z,11Z,14Z,17Z)/20:5(5Z,8Z,11Z,14Z,17Z)) + Cytidine monophosphate
PG(14:0/20:5(5Z,8Z,11Z,14Z,17Z)) + CDP-DG(20:5(5Z,8Z,11Z,14Z,17Z)/20:5(5Z,8Z,11Z,14Z,17Z)) => CL(14:0/20:5(5Z,8Z,11Z,14Z,17Z)/20:5(5Z,8Z,11Z,14Z,17Z)/20:5(5Z,8Z,11Z,14Z,17Z)) + Cytidine monophosphate
PG(16:0/16:0) + CDP-DG(16:0/16:0) => CL(16:0/16:0/16:0/16:0) + Cytidine monophosphate
PG(16:0/16:0) + CDP-DG(16:0/16:1(9Z)) => CL(16:0/16:0/16:0/16:1(9Z)) + Cytidine monophosphate
PG(16:0/16:0) + CDP-DG(16:0/18:0) => CL(16:0/16:0/16:0/18:0) + Cytidine monophosphate
PG(16:0/16:0) + CDP-DG(16:0/18:1(9Z)) => CL(16:0/16:0/16:0/18:1(9Z)) + Cytidine monophosphate
PG(16:0/16:0) + CDP-DG(16:0/18:1(11Z)) => CL(16:0/16:0/16:0/18:1(11Z)) + Cytidine monophosphate
PG(16:0/16:0) + CDP-DG(16:0/18:2(9Z,12Z)) => CL(16:0/16:0/16:0/18:2(9Z,12Z)) + Cytidine monophosphate
PG(16:0/16:0) + CDP-DG(16:0/18:3(6Z,9Z,12Z)) => CL(16:0/16:0/16:0/18:3(6Z,9Z,12Z)) + Cytidine monophosphate
PG(16:0/16:0) + CDP-DG(16:0/18:3(9Z,12Z,15Z)) => CL(16:0/16:0/16:0/18:3(9Z,12Z,15Z)) + Cytidine monophosphate
PG(16:0/16:0) + CDP-DG(16:0/20:0) => CL(16:0/16:0/16:0/20:0) + Cytidine monophosphate
PG(16:0/16:0) + CDP-DG(16:0/20:3(5Z,8Z,11Z)) => CL(16:0/16:0/16:0/20:3(5Z,8Z,11Z)) + Cytidine monophosphate
PG(16:0/16:0) + CDP-DG(16:0/20:3(8Z,11Z,14Z)) => CL(16:0/16:0/16:0/20:3(8Z,11Z,14Z)) + Cytidine monophosphate
PG(16:0/16:0) + CDP-DG(16:0/20:4(5Z,8Z,11Z,14Z)) => CL(16:0/16:0/16:0/20:4(5Z,8Z,11Z,14Z)) + Cytidine monophosphate
PG(16:0/16:0) + CDP-DG(16:0/20:4(8Z,11Z,14Z,17Z)) => CL(16:0/16:0/16:0/20:4(8Z,11Z,14Z,17Z)) + Cytidine monophosphate
PG(16:0/16:0) + CDP-DG(16:0/20:5(5Z,8Z,11Z,14Z,17Z)) => CL(16:0/16:0/16:0/20:5(5Z,8Z,11Z,14Z,17Z)) + Cytidine monophosphate
PG(16:0/16:0) + CDP-DG(16:1(9Z)/16:1(9Z)) => CL(16:0/16:0/16:1(9Z)/16:1(9Z)) + Cytidine monophosphate
PG(16:0/16:0) + CDP-DG(16:1(9Z)/18:0) => CL(16:0/16:0/16:1(9Z)/18:0) + Cytidine monophosphate
PG(16:0/16:0) + CDP-DG(16:1(9Z)/18:1(9Z)) => CL(16:0/16:0/16:1(9Z)/18:1(9Z)) + Cytidine monophosphate
PG(16:0/16:0) + CDP-DG(16:1(9Z)/18:1(11Z)) => CL(16:0/16:0/16:1(9Z)/18:1(11Z)) + Cytidine monophosphate
PG(16:0/16:0) + CDP-DG(16:1(9Z)/18:2(9Z,12Z)) => CL(16:0/16:0/16:1(9Z)/18:2(9Z,12Z)) + Cytidine monophosphate
PG(16:0/16:0) + CDP-DG(16:1(9Z)/18:3(6Z,9Z,12Z)) => CL(16:0/16:0/16:1(9Z)/18:3(6Z,9Z,12Z)) + Cytidine monophosphate
PG(16:0/16:0) + CDP-DG(16:1(9Z)/18:3(9Z,12Z,15Z)) => CL(16:0/16:0/16:1(9Z)/18:3(9Z,12Z,15Z)) + Cytidine monophosphate
PG(16:0/16:0) + CDP-DG(16:1(9Z)/20:0) => CL(16:0/16:0/16:1(9Z)/20:0) + Cytidine monophosphate
PG(16:0/16:0) + CDP-DG(16:1(9Z)/20:3(5Z,8Z,11Z)) => CL(16:0/16:0/16:1(9Z)/20:3(5Z,8Z,11Z)) + Cytidine monophosphate
PG(16:0/16:0) + CDP-DG(16:1(9Z)/20:3(8Z,11Z,14Z)) => CL(16:0/16:0/16:1(9Z)/20:3(8Z,11Z,14Z)) + Cytidine monophosphate
PG(16:0/16:0) + CDP-DG(16:1(9Z)/20:4(5Z,8Z,11Z,14Z)) => CL(16:0/16:0/16:1(9Z)/20:4(5Z,8Z,11Z,14Z)) + Cytidine monophosphate
PG(16:0/16:0) + CDP-DG(16:1(9Z)/20:4(8Z,11Z,14Z,17Z)) => CL(16:0/16:0/16:1(9Z)/20:4(8Z,11Z,14Z,17Z)) + Cytidine monophosphate
PG(16:0/16:0) + CDP-DG(16:1(9Z)/20:5(5Z,8Z,11Z,14Z,17Z)) => CL(16:0/16:0/16:1(9Z)/20:5(5Z,8Z,11Z,14Z,17Z)) + Cytidine monophosphate
PG(16:0/16:0) + CDP-DG(18:0/18:0) => CL(16:0/16:0/18:0/18:0) + Cytidine monophosphate
PG(16:0/16:0) + CDP-DG(18:0/18:1(9Z)) => CL(16:0/16:0/18:0/18:1(9Z)) + Cytidine monophosphate
PG(16:0/16:0) + CDP-DG(18:0/18:1(11Z)) => CL(16:0/16:0/18:0/18:1(11Z)) + Cytidine monophosphate
PG(16:0/16:0) + CDP-DG(18:0/18:2(9Z,12Z)) => CL(16:0/16:0/18:0/18:2(9Z,12Z)) + Cytidine monophosphate
PG(16:0/16:0) + CDP-DG(18:0/18:3(6Z,9Z,12Z)) => CL(16:0/16:0/18:0/18:3(6Z,9Z,12Z)) + Cytidine monophosphate
PG(16:0/16:0) + CDP-DG(18:0/18:3(9Z,12Z,15Z)) => CL(16:0/16:0/18:0/18:3(9Z,12Z,15Z)) + Cytidine monophosphate
PG(16:0/16:0) + CDP-DG(18:0/20:0) => CL(16:0/16:0/18:0/20:0) + Cytidine monophosphate
PG(16:0/16:0) + CDP-DG(18:0/20:3(5Z,8Z,11Z)) => CL(16:0/16:0/18:0/20:3(5Z,8Z,11Z)) + Cytidine monophosphate
PG(16:0/16:0) + CDP-DG(18:0/20:3(8Z,11Z,14Z)) => CL(16:0/16:0/18:0/20:3(8Z,11Z,14Z)) + Cytidine monophosphate
PG(16:0/16:0) + CDP-DG(18:0/20:4(5Z,8Z,11Z,14Z)) => CL(16:0/16:0/18:0/20:4(5Z,8Z,11Z,14Z)) + Cytidine monophosphate
PG(16:0/16:0) + CDP-DG(18:0/20:4(8Z,11Z,14Z,17Z)) => CL(16:0/16:0/18:0/20:4(8Z,11Z,14Z,17Z)) + Cytidine monophosphate
PG(16:0/16:0) + CDP-DG(18:0/20:5(5Z,8Z,11Z,14Z,17Z)) => CL(16:0/16:0/18:0/20:5(5Z,8Z,11Z,14Z,17Z)) + Cytidine monophosphate
PG(16:0/16:0) + CDP-DG(18:1(9Z)/18:1(9Z)) => CL(16:0/16:0/18:1(9Z)/18:1(9Z)) + Cytidine monophosphate
PG(16:0/16:0) + CDP-DG(18:1(9Z)/18:1(11Z)) => CL(16:0/16:0/18:1(9Z)/18:1(11Z)) + Cytidine monophosphate
PG(16:0/16:0) + CDP-DG(18:1(9Z)/18:2(9Z,12Z)) => CL(16:0/16:0/18:1(9Z)/18:2(9Z,12Z)) + Cytidine monophosphate
PG(16:0/16:0) + CDP-DG(18:1(9Z)/18:3(6Z,9Z,12Z)) => CL(16:0/16:0/18:1(9Z)/18:3(6Z,9Z,12Z)) + Cytidine monophosphate
PG(16:0/16:0) + CDP-DG(18:1(9Z)/18:3(9Z,12Z,15Z)) => CL(16:0/16:0/18:1(9Z)/18:3(9Z,12Z,15Z)) + Cytidine monophosphate
PG(16:0/16:0) + CDP-DG(18:1(9Z)/20:0) => CL(16:0/16:0/18:1(9Z)/20:0) + Cytidine monophosphate
PG(16:0/16:0) + CDP-DG(18:1(9Z)/20:3(5Z,8Z,11Z)) => CL(16:0/16:0/18:1(9Z)/20:3(5Z,8Z,11Z)) + Cytidine monophosphate
PG(16:0/16:0) + CDP-DG(18:1(9Z)/20:3(8Z,11Z,14Z)) => CL(16:0/16:0/18:1(9Z)/20:3(8Z,11Z,14Z)) + Cytidine monophosphate
PG(16:0/16:0) + CDP-DG(18:1(9Z)/20:4(5Z,8Z,11Z,14Z)) => CL(16:0/16:0/18:1(9Z)/20:4(5Z,8Z,11Z,14Z)) + Cytidine monophosphate

Enzyme or complex: Cardiolipin synthase (Probable cardiolipin synthase (CMP-forming), crls-1, UniProt O01916) (part 4 of 19)